Pathway: Biosynthesis of secondary metabolites - Pseudomonas fragi (part 1 of 3)
KEGG pathway pfz01110
Organism: Pseudomonas fragi (Prokaryotes > Bacteria > other Gammaproteobacteria > Pseudomonas)
Genes are placed on KEGG's reference pathway by orthology. The organism may not use every step.
Only part of this genome's gene assignments is listed here.
Class: Pathway map

Heme biosynthesis, plants and bacteria, glutamate => heme (module M00121, complete in this genome):
(1) L-Glutamate <=> L-Glutamyl-tRNA(Glu). tRNA(Glu) + L-Glutamate + ATP <=> L-Glutamyl-tRNA(Glu) + Diphosphate + AMP (R05578, EC 6.1.1.17). Catalysed by glutamyl-tRNA synthetase: AV641_08610.
(2) L-Glutamyl-tRNA(Glu) <=> (S)-4-Amino-5-oxopentanoate. L-Glutamyl-tRNA(Glu) + NADPH + H+ <=> (S)-4-Amino-5-oxopentanoate + tRNA(Glu) + NADP+ (R04109, EC 1.2.1.70). Catalysed by glutamyl-tRNA reductase: AV641_19140.
(3) (S)-4-Amino-5-oxopentanoate <=> 5-Aminolevulinate. 5-Aminolevulinate <=> (S)-4-Amino-5-oxopentanoate (R02272, EC 5.4.3.8). Catalysed by glutamate-1-semialdehyde 2,1-aminomutase: AV641_03070.
(4) 5-Aminolevulinate <=> Porphobilinogen. 2 5-Aminolevulinate <=> Porphobilinogen + 2 H2O (R00036, EC 4.2.1.24). Catalysed by porphobilinogen synthase: AV641_12180.
(5) Porphobilinogen <=> Hydroxymethylbilane. 4 Porphobilinogen + H2O <=> Hydroxymethylbilane + 4 Ammonia (R00084, EC 2.5.1.61). Catalysed by hydroxymethylbilane synthase: AV641_22205.
(6) Hydroxymethylbilane <=> Uroporphyrinogen III. Hydroxymethylbilane <=> Uroporphyrinogen III + H2O (R03165, EC 4.2.1.75). Catalysed by uroporphyrinogen-III synthase: AV641_22200.
(7) Uroporphyrinogen III <=> Coproporphyrinogen III. Uroporphyrinogen III <=> Coproporphyrinogen III + 4 CO2 (R03197, EC 4.1.1.37). Catalysed by uroporphyrinogen decarboxylase: hemE (AV641_21215).
(8) Coproporphyrinogen III <=> Protoporphyrinogen IX. Coproporphyrinogen III + Oxygen <=> Protoporphyrinogen IX + 2 CO2 + 2 H2O (R03220, EC 1.3.3.3). Catalysed by coproporphyrinogen III oxidase: AV641_00105. Alternatively: Coproporphyrinogen III + 2 S-Adenosyl-L-methionine <=> Protoporphyrinogen IX + 2 CO2 + 2 L-Methionine + 2 5'-Deoxyadenosine (R06895, EC 1.3.98.3). Catalysed by oxygen-independent coproporphyrinogen III oxidase: AV641_08385.
(9) Protoporphyrinogen IX => Protoporphyrin. Reaction R03222 or R09489 or R12605.
(10) Protoporphyrin <=> Heme. Protoporphyrin + Fe2+ <=> Heme + 2 H+ (R00310, EC 4.98.1.1). Catalysed by protoporphyrin/coproporphyrin ferrochelatase: AV641_19045.

Riboflavin biosynthesis, plants and bacteria, GTP => riboflavin/FMN/FAD (module M00125, complete in this genome):
(1) GTP <=> 2,5-Diamino-6-(5-phospho-D-ribosylamino)pyrimidin-4(3H)-one. GTP + 4 H2O <=> Formate + 2,5-Diamino-6-(5-phospho-D-ribosylamino)pyrimidin-4(3H)-one + 2 Orthophosphate (R00425, EC 3.5.4.25). Catalysed by GTP cyclohydrolase II: AV641_02795; 3,4-dihydroxy 2-butanone 4-phosphate synthase / GTP cyclohydrolase II: AV641_02775.
(2) 2,5-Diamino-6-(5-phospho-D-ribosylamino)pyrimidin-4(3H)-one <=> 5-Amino-6-(5'-phosphoribosylamino)uracil. 2,5-Diamino-6-(5-phospho-D-ribosylamino)pyrimidin-4(3H)-one + H2O <=> 5-Amino-6-(5'-phosphoribosylamino)uracil + Ammonia (R03459, EC 3.5.4.26). Catalysed by diaminohydroxyphosphoribosylaminopyrimidine deaminase / 5-amino-6-(5-phosphoribosylamino)uracil reductase: AV641_02765.
(3) 5-Amino-6-(5'-phosphoribosylamino)uracil <=> 5-Amino-6-(5'-phospho-D-ribitylamino)uracil. 5-Amino-6-(5'-phospho-D-ribitylamino)uracil + NADP+ <=> 5-Amino-6-(5'-phosphoribosylamino)uracil + NADPH + H+ (R03458, EC 1.1.1.193). Catalysed by diaminohydroxyphosphoribosylaminopyrimidine deaminase / 5-amino-6-(5-phosphoribosylamino)uracil reductase: AV641_02765.
(4) 5-Amino-6-(5'-phospho-D-ribitylamino)uracil <=> 5-Amino-6-(1-D-ribitylamino)uracil. 5-Amino-6-(5'-phospho-D-ribitylamino)uracil + H2O <=> 5-Amino-6-(1-D-ribitylamino)uracil + Orthophosphate (R07280, EC 3.1.3.104). Catalysed by FMN hydrolase / 5-amino-6-(5-phospho-D-ribitylamino)uracil phosphatase: AV641_00270.
(5) New starting compound: D-Ribulose 5-phosphate <=> L-3,4-Dihydroxybutan-2-one 4-phosphate. D-Ribulose 5-phosphate <=> L-3,4-Dihydroxybutan-2-one 4-phosphate + Formate (R07281, EC 4.1.99.12). Catalysed by 3,4-dihydroxy 2-butanone 4-phosphate synthase / GTP cyclohydrolase II: AV641_02775.
(6) 5-Amino-6-(1-D-ribitylamino)uracil + L-3,4-Dihydroxybutan-2-one 4-phosphate <=> 6,7-Dimethyl-8-(D-ribityl)lumazine. 5-Amino-6-(1-D-ribitylamino)uracil + L-3,4-Dihydroxybutan-2-one 4-phosphate <=> 6,7-Dimethyl-8-(D-ribityl)lumazine + 2 H2O + Orthophosphate (R04457, EC 2.5.1.78). Catalysed by 6,7-dimethyl-8-ribityllumazine synthase: ribH (AV641_02780), AV641_17195.
(7) 6,7-Dimethyl-8-(D-ribityl)lumazine <=> Riboflavin. 2 6,7-Dimethyl-8-(D-ribityl)lumazine <=> Riboflavin + 5-Amino-6-(1-D-ribitylamino)uracil (R00066, EC 2.5.1.9). Catalysed by riboflavin synthase: AV641_02770.
(8) Riboflavin <=> FMN. ATP + Riboflavin <=> ADP + FMN (R00549, EC 2.7.1.26). Catalysed by riboflavin kinase / FMN adenylyltransferase: AV641_03625.
(9) FMN <=> FAD. ATP + FMN <=> Diphosphate + FAD (R00161, EC 2.7.7.2). Catalysed by riboflavin kinase / FMN adenylyltransferase: AV641_03625.

Histidine biosynthesis, PRPP => histidine (module M00026, complete in this genome):
(1) 5-Phospho-alpha-D-ribose 1-diphosphate <=> 1-(5-Phospho-D-ribosyl)-ATP. 1-(5-Phospho-D-ribosyl)-ATP + Diphosphate <=> ATP + 5-Phospho-alpha-D-ribose 1-diphosphate (R01071, EC 2.4.2.17). Catalysed by ATP phosphoribosyltransferase: hisG (AV641_18830); ATP phosphoribosyltransferase regulatory subunit: hisZ (AV641_20735).
(2) 1-(5-Phospho-D-ribosyl)-ATP <=> Phosphoribosyl-AMP. 1-(5-Phospho-D-ribosyl)-ATP + H2O <=> Phosphoribosyl-AMP + Diphosphate (R04035, EC 3.6.1.31). Catalysed by phosphoribosyl-ATP pyrophosphohydrolase: AV641_21350.
(3) Phosphoribosyl-AMP <=> 5-(5-Phospho-D-ribosylaminoformimino)-1-(5-phosphoribosyl)-imidazole-4-carboxamide. Phosphoribosyl-AMP + H2O <=> 5-(5-Phospho-D-ribosylaminoformimino)-1-(5-phosphoribosyl)-imidazole-4-carboxamide (R04037, EC 3.5.4.19). Catalysed by phosphoribosyl-AMP cyclohydrolase: hisI (AV641_21345).
(4) 5-(5-Phospho-D-ribosylaminoformimino)-1-(5-phosphoribosyl)-imidazole-4-carboxamide <=> N-(5'-Phospho-D-1'-ribulosylformimino)-5-amino-1-(5''-phospho-D-ribosyl)-4-imidazolecarboxamide (R04640, EC 5.3.1.16). Catalysed by phosphoribosylformimino-5-aminoimidazole carboxamide ribotide isomerase: AV641_21650.
(5) N-(5'-Phospho-D-1'-ribulosylformimino)-5-amino-1-(5''-phospho-D-ribosyl)-4-imidazolecarboxamide <=> D-erythro-1-(Imidazol-4-yl)glycerol 3-phosphate. N-(5'-Phospho-D-1'-ribulosylformimino)-5-amino-1-(5''-phospho-D-ribosyl)-4-imidazolecarboxamide + L-Glutamine <=> D-erythro-1-(Imidazol-4-yl)glycerol 3-phosphate + 1-(5'-Phosphoribosyl)-5-amino-4-imidazolecarboxamide + L-Glutamate (R04558, EC 4.3.2.10). Catalysed by imidazole glycerol-phosphate synthase subunit HisF: AV641_21645; imidazole glycerol-phosphate synthase subunit HisH: hisH (AV641_21660).
(6) D-erythro-1-(Imidazol-4-yl)glycerol 3-phosphate <=> 3-(Imidazol-4-yl)-2-oxopropyl phosphate. D-erythro-1-(Imidazol-4-yl)glycerol 3-phosphate <=> 3-(Imidazol-4-yl)-2-oxopropyl phosphate + H2O (R03457, EC 4.2.1.19). Catalysed by imidazoleglycerol-phosphate dehydratase: AV641_21665.
(7) 3-(Imidazol-4-yl)-2-oxopropyl phosphate <=> L-Histidinol phosphate. L-Histidinol phosphate + 2-Oxoglutarate <=> 3-(Imidazol-4-yl)-2-oxopropyl phosphate + L-Glutamate (R03243, EC 2.6.1.9). Catalysed by histidinol-phosphate aminotransferase: AV641_08155, AV641_18820.
(8) L-Histidinol phosphate <=> L-Histidinol. Reaction R03013.
(9) L-Histidinol <=> L-Histidinal. L-Histidinol + NAD+ <=> L-Histidinal + NADH + H+ (R03012, EC 1.1.1.23). Catalysed by histidinol dehydrogenase: AV641_18825.
(10) L-Histidinal <=> L-Histidine. L-Histidinal + H2O + NAD+ <=> L-Histidine + NADH + H+ (R01163, EC 1.1.1.23). Catalysed by histidinol dehydrogenase: AV641_18825.

Ubiquinone biosynthesis, prokaryotes, chorismate (+ polyprenyl-PP) => ubiquinol (module M00117, complete in this genome):
(1) Chorismate <=> 4-Hydroxybenzoate. 4-Hydroxybenzoate + Pyruvate <=> Chorismate (R01302, EC 4.1.3.40). Catalysed by chorismate lyase: AV641_00605.
(2) 4-Hydroxybenzoate + all-trans-Polyprenyl diphosphate <=> 4-Hydroxy-3-polyprenylbenzoate. all-trans-Polyprenyl diphosphate + 4-Hydroxybenzoate <=> 4-Hydroxy-3-polyprenylbenzoate + Diphosphate (R05000, EC 2.5.1.39). Catalysed by 4-hydroxybenzoate polyprenyltransferase: ubiA (AV641_00610).
(3) 4-Hydroxy-3-polyprenylbenzoate <=> 2-Polyprenylphenol. 2-Polyprenylphenol + CO2 <=> 4-Hydroxy-3-polyprenylbenzoate (R04985, EC 4.1.1.98). Catalysed by 4-hydroxy-3-polyprenylbenzoate decarboxylase: AV641_22095; flavin prenyltransferase: AV641_02890.
(4) 2-Polyprenylphenol <=> 2-Polyprenyl-6-hydroxyphenol. 2-Polyprenylphenol + NADPH + H+ + Oxygen <=> 2-Polyprenyl-6-hydroxyphenol + NADP+ + H2O (R08768, EC 1.14.13.240). Catalysed by 2-polyprenylphenol 6-hydroxylase: AV641_22015.
(5) 2-Polyprenyl-6-hydroxyphenol <=> 2-Polyprenyl-6-methoxyphenol. 2-Polyprenyl-6-hydroxyphenol + S-Adenosyl-L-methionine <=> 2-Polyprenyl-6-methoxyphenol + S-Adenosyl-L-homocysteine (R08769, EC 2.1.1.222). Catalysed by 2-polyprenyl-6-hydroxyphenyl methylase / 3-demethylubiquinone-9 3-methyltransferase: AV641_08125.
(6) 2-Polyprenyl-6-methoxyphenol <=> 2-Methoxy-6-all-trans-polyprenyl-1,4-benzoquinol. Reaction R12658.
(7) 2-Methoxy-6-all-trans-polyprenyl-1,4-benzoquinol <=> 5-Methoxy-2-methyl-3-(all-trans-polyprenyl)benzene-1,4-diol. S-Adenosyl-L-methionine + 2-Methoxy-6-all-trans-polyprenyl-1,4-benzoquinol <=> S-Adenosyl-L-homocysteine + 5-Methoxy-2-methyl-3-(all-trans-polyprenyl)benzene-1,4-diol (R09737, EC 2.1.1.201). Catalysed by demethylmenaquinone methyltransferase / 2-methoxy-6-polyprenyl-1,4-benzoquinol methylase: ubiE (AV641_21330).
(8) 5-Methoxy-2-methyl-3-(all-trans-polyprenyl)benzene-1,4-diol <=> 3-Demethylubiquinol. 5-Methoxy-2-methyl-3-(all-trans-polyprenyl)benzene-1,4-diol + Reduced acceptor + Oxygen <=> 3-Demethylubiquinol + Acceptor + H2O (R12067, EC 1.14.99.60). Catalysed by 3-demethoxyubiquinol 3-hydroxylase: AV641_02360.
(9) 3-Demethylubiquinol <=> Ubiquinol. S-Adenosyl-L-methionine + 3-Demethylubiquinol <=> S-Adenosyl-L-homocysteine + Ubiquinol (R12657, EC 2.1.1.64). Catalysed by 2-polyprenyl-6-hydroxyphenyl methylase / 3-demethylubiquinone-9 3-methyltransferase: AV641_08125.

Siroheme biosynthesis, glutamyl-tRNA => siroheme (module M00846, complete in this genome):
(1) L-Glutamyl-tRNA(Glu) <=> (S)-4-Amino-5-oxopentanoate. Reaction R04109 (AV641_19140), as in step 2 of module M00121.
(2) (S)-4-Amino-5-oxopentanoate <=> 5-Aminolevulinate. Reaction R02272 (AV641_03070), as in step 3 of module M00121.
(3) 5-Aminolevulinate <=> Porphobilinogen. Reaction R00036 (AV641_12180), as in step 4 of module M00121.
(4) Porphobilinogen <=> Hydroxymethylbilane. Reaction R00084 (AV641_22205), as in step 5 of module M00121.
(5) Hydroxymethylbilane <=> Uroporphyrinogen III. Reaction R03165 (AV641_22200), as in step 6 of module M00121.
(6) Uroporphyrinogen III <=> Precorrin 2. 2 S-Adenosyl-L-methionine + Uroporphyrinogen III <=> 2 S-Adenosyl-L-homocysteine + Precorrin 2 (R03194, EC 2.1.1.107). Catalysed by uroporphyrin-III C-methyltransferase / precorrin-2 dehydrogenase / sirohydrochlorin ferrochelatase: AV641_08035; uroporphyrin-III C-methyltransferase: AV641_22195.
(7) Precorrin 2 <=> Sirohydrochlorin. Precorrin 2 + NAD+ <=> Sirohydrochlorin + NADH + H+ (R03947, EC 1.3.1.76). Catalysed by uroporphyrin-III C-methyltransferase / precorrin-2 dehydrogenase / sirohydrochlorin ferrochelatase: AV641_08035.
(8) Sirohydrochlorin <=> Siroheme. Siroheme + 2 H+ <=> Fe2+ + Sirohydrochlorin (R02864, EC 4.99.1.4). Catalysed by uroporphyrin-III C-methyltransferase / precorrin-2 dehydrogenase / sirohydrochlorin ferrochelatase: AV641_08035.

Shikimate pathway, phosphoenolpyruvate + erythrose-4P => chorismate (module M00022, complete in this genome):
(1) Phosphoenolpyruvate + D-Erythrose 4-phosphate <=> 2-Dehydro-3-deoxy-D-arabino-heptonate 7-phosphate. Phosphoenolpyruvate + D-Erythrose 4-phosphate + H2O <=> 2-Dehydro-3-deoxy-D-arabino-heptonate 7-phosphate + Orthophosphate (R01826, EC 2.5.1.54). Catalysed by 3-deoxy-7-phosphoheptulonate synthase: AV641_06865, AV641_07550, AV641_09725.
(2) 2-Dehydro-3-deoxy-D-arabino-heptonate 7-phosphate <=> 3-Dehydroquinate. 2-Dehydro-3-deoxy-D-arabino-heptonate 7-phosphate <=> 3-Dehydroquinate + Orthophosphate (R03083, EC 4.2.3.4). Catalysed by 3-dehydroquinate synthase: AV641_21235.
(3) 3-Dehydroquinate <=> 3-Dehydroshikimate. 3-Dehydroquinate <=> 3-Dehydroshikimate + H2O (R03084, EC 4.2.1.10). Catalysed by 3-dehydroquinate dehydratase II: AV641_20320.
(4) 3-Dehydroshikimate <=> Shikimate. Shikimate + NADP+ <=> 3-Dehydroshikimate + NADPH + H+ (R02413, EC 1.1.1.25). Catalysed by shikimate dehydrogenase: aroE (AV641_00110), AV641_12305.
(5) Shikimate <=> Shikimate 3-phosphate. ATP + Shikimate <=> ADP + Shikimate 3-phosphate (R02412, EC 2.7.1.71). Catalysed by shikimate kinase: AV641_21240.
(6) Shikimate 3-phosphate <=> 5-O-(1-Carboxyvinyl)-3-phosphoshikimate. Phosphoenolpyruvate + Shikimate 3-phosphate <=> Orthophosphate + 5-O-(1-Carboxyvinyl)-3-phosphoshikimate (R03460, EC 2.5.1.19). Catalysed by cyclohexadieny/prephenate dehydrogenase / 3-phosphoshikimate 1-carboxyvinyltransferase: AV641_08160.
(7) 5-O-(1-Carboxyvinyl)-3-phosphoshikimate <=> Chorismate. 5-O-(1-Carboxyvinyl)-3-phosphoshikimate <=> Chorismate + Orthophosphate (R01714, EC 4.2.3.5). Catalysed by chorismate synthase: AV641_14980.

Threonine biosynthesis, aspartate => homoserine => threonine (module M00018, complete in this genome):
(1) L-Aspartate <=> 4-Phospho-L-aspartate. ATP + L-Aspartate <=> ADP + 4-Phospho-L-aspartate (R00480, EC 2.7.2.4). Catalysed by aspartate kinase: AV641_17180.
(2) 4-Phospho-L-aspartate <=> L-Aspartate 4-semialdehyde. L-Aspartate 4-semialdehyde + Orthophosphate + NADP+ <=> 4-Phospho-L-aspartate + NADPH + H+ (R02291, EC 1.2.1.11). Catalysed by aspartate-semialdehyde dehydrogenase: AV641_13525.
(3) L-Aspartate 4-semialdehyde <=> L-Homoserine. L-Homoserine + NAD+ <=> L-Aspartate 4-semialdehyde + NADH + H+ (R01773, EC 1.1.1.3). Catalysed by homoserine dehydrogenase: AV641_18195. Alternatively: L-Homoserine + NADP+ <=> L-Aspartate 4-semialdehyde + NADPH + H+ (R01775, EC 1.1.1.3). Catalysed by homoserine dehydrogenase: AV641_18195.
(4) L-Homoserine <=> O-Phospho-L-homoserine. ATP + L-Homoserine <=> ADP + O-Phospho-L-homoserine (R01771, EC 2.7.1.39). Catalysed by homoserine kinase type II: AV641_00745.
(5) O-Phospho-L-homoserine <=> L-Threonine. O-Phospho-L-homoserine + H2O <=> L-Threonine + Orthophosphate (R01466, EC 4.2.3.1). Catalysed by threonine synthase: AV641_18190.

Leucine biosynthesis, 2-oxoisovalerate => 2-oxoisocaproate (module M00432, complete in this genome):
(1) 3-Methyl-2-oxobutanoic acid + Acetyl-CoA <=> alpha-Isopropylmalate. alpha-Isopropylmalate + CoA <=> Acetyl-CoA + 3-Methyl-2-oxobutanoic acid + H2O (R01213, EC 2.3.3.13). Catalysed by 2-isopropylmalate synthase: AV641_04670.
(2) alpha-Isopropylmalate <=> (2R,3S)-3-Isopropylmalate. alpha-Isopropylmalate <=> 2-Isopropylmaleate + H2O (R03968, EC 4.2.1.33). Catalysed by 3-isopropylmalate/(R)-2-methylmalate dehydratase large subunit: AV641_13545; 3-isopropylmalate/(R)-2-methylmalate dehydratase small subunit: AV641_13540. Then: (2R,3S)-3-Isopropylmalate <=> 2-Isopropylmaleate + H2O (R04001, EC 4.2.1.33). Catalysed by 3-isopropylmalate/(R)-2-methylmalate dehydratase large subunit: AV641_13545; 3-isopropylmalate/(R)-2-methylmalate dehydratase small subunit: AV641_13540.
(3) (2R,3S)-3-Isopropylmalate => 4-Methyl-2-oxopentanoate. (2R,3S)-3-Isopropylmalate + NAD+ <=> (2S)-2-Isopropyl-3-oxosuccinate + NADH + H+ (R04426, EC 1.1.1.85). Catalysed by 3-isopropylmalate dehydrogenase: AV641_13530. Then: 4-Methyl-2-oxopentanoate + CO2 <=> (2S)-2-Isopropyl-3-oxosuccinate (R01652). Non-enzymatic.

dTDP-L-Rha biosynthesis, Glc-1P => dTDP-L-Rha (module M00793, complete in this genome):
(1) D-Glucose 1-phosphate <=> dTDP-glucose. dTTP + D-Glucose 1-phosphate <=> Diphosphate + dTDP-glucose (R02328, EC 2.7.7.24). Catalysed by glucose-1-phosphate thymidylyltransferase: AV641_08260.
(2) dTDP-glucose <=> dTDP-4-oxo-6-deoxy-D-glucose. dTDP-glucose <=> dTDP-4-oxo-6-deoxy-D-glucose + H2O (R06513, EC 4.2.1.46). Catalysed by dTDP-glucose 4,6-dehydratase: AV641_21890.
(3) dTDP-4-oxo-6-deoxy-D-glucose <=> dTDP-4-dehydro-beta-L-rhamnose (R06514, EC 5.1.3.13). Catalysed by dTDP-4-dehydrorhamnose 3,5-epimerase: AV641_08265.
(4) dTDP-4-dehydro-beta-L-rhamnose <=> dTDP-L-rhamnose. dTDP-L-rhamnose + NADP+ <=> dTDP-4-dehydro-beta-L-rhamnose + NADPH + H+ (R02777, EC 1.1.1.133). Catalysed by dTDP-4-dehydrorhamnose reductase: AV641_02705, AV641_21895.

Phenylalanine biosynthesis, chorismate => phenylpyruvate => phenylalanine (module M00024, complete in this genome):
(1) Chorismate <=> Prephenate (R01715, EC 5.4.99.5). Catalysed by chorismate mutase: AV641_14325; chorismate mutase / prephenate dehydratase: AV641_08150.
(2) Prephenate <=> Phenylpyruvate. Prephenate <=> Phenylpyruvate + H2O + CO2 (R01373, EC 4.2.1.51, 4.2.1.91). Catalysed by cyclohexadienyl dehydratase: AV641_12280; chorismate mutase / prephenate dehydratase: AV641_08150.
(3) Phenylpyruvate <=> L-Phenylalanine. L-Phenylalanine + 2-Oxoglutarate <=> Phenylpyruvate + L-Glutamate (R00694, EC 2.6.1.1, 2.6.1.57, 2.6.1.9). Catalysed by aspartate aminotransferase: AV641_11215; aspartate aminotransferase: AV641_15490; histidinol-phosphate aminotransferase: AV641_08155, AV641_18820; aromatic-amino-acid transaminase: AV641_13820.

Tyrosine biosynthesis, chorismate => arogenate => tyrosine (module M00040, complete in this genome):
(1) Chorismate <=> Prephenate. Reaction R01715 (AV641_14325, AV641_08150), as in step 1 of module M00024.
(2) Prephenate <=> L-Arogenate. Oxaloacetate + L-Arogenate <=> L-Aspartate + Prephenate (R01731, EC 2.6.1.57). Catalysed by aromatic-amino-acid transaminase: AV641_13820.
(3) L-Arogenate <=> L-Tyrosine. L-Arogenate + NAD+ <=> L-Tyrosine + CO2 + NADH + H+ (R00732, EC 1.3.1.43). Catalysed by cyclohexadieny/prephenate dehydrogenase / 3-phosphoshikimate 1-carboxyvinyltransferase: AV641_08160.

Cysteine biosynthesis, serine => cysteine (module M00021, complete in this genome):
(1) L-Serine <=> O-Acetyl-L-serine. L-Serine + Acetyl-CoA <=> O-Acetyl-L-serine + CoA (R00586, EC 2.3.1.30). Catalysed by serine O-acetyltransferase: AV641_00950, AV641_04570.
(2) O-Acetyl-L-serine + Hydrogen sulfide <=> L-Cysteine. O-Acetyl-L-serine + Hydrogen sulfide <=> L-Cysteine + Acetate (R00897, EC 2.5.1.47). Catalysed by cysteine synthase: AV641_15785.

C5 isoprenoid biosynthesis, non-mevalonate pathway (module M00096, partly present):
(1) D-Glyceraldehyde 3-phosphate + Pyruvate <=> 1-Deoxy-D-xylulose 5-phosphate. Pyruvate + D-Glyceraldehyde 3-phosphate <=> 1-Deoxy-D-xylulose 5-phosphate + CO2 (R05636, EC 2.2.1.7). Catalysed by 1-deoxy-D-xylulose-5-phosphate synthase: AV641_02815.
(2) 1-Deoxy-D-xylulose 5-phosphate <=> 2-C-Methyl-D-erythritol 4-phosphate. 2-C-Methyl-D-erythritol 4-phosphate + NADP+ <=> 1-Deoxy-D-xylulose 5-phosphate + NADPH + H+ (R05688, EC 1.1.1.267). Catalysed by 1-deoxy-D-xylulose-5-phosphate reductoisomerase: AV641_17910.
(3) 2-C-Methyl-D-erythritol 4-phosphate <=> 4-(Cytidine 5'-diphospho)-2-C-methyl-D-erythritol. 2-C-Methyl-D-erythritol 4-phosphate + CTP <=> 4-(Cytidine 5'-diphospho)-2-C-methyl-D-erythritol + Diphosphate (R05633, EC 2.7.7.60). Catalysed by 2-C-methyl-D-erythritol 4-phosphate cytidylyltransferase: ispD (AV641_17835).
(4) 4-(Cytidine 5'-diphospho)-2-C-methyl-D-erythritol <=> 2-Phospho-4-(cytidine 5'-diphospho)-2-C-methyl-D-erythritol. 4-(Cytidine 5'-diphospho)-2-C-methyl-D-erythritol + ATP <=> 2-Phospho-4-(cytidine 5'-diphospho)-2-C-methyl-D-erythritol + ADP (R05634, EC 2.7.1.148). Catalysed by 4-diphosphocytidyl-2-C-methyl-D-erythritol kinase: AV641_19155.
(5) 2-Phospho-4-(cytidine 5'-diphospho)-2-C-methyl-D-erythritol <=> 2-C-Methyl-D-erythritol 2,4-cyclodiphosphate. 2-Phospho-4-(cytidine 5'-diphospho)-2-C-methyl-D-erythritol <=> 2-C-Methyl-D-erythritol 2,4-cyclodiphosphate + CMP (R05637, EC 4.6.1.12). Catalysed by 2-C-methyl-D-erythritol 2,4-cyclodiphosphate synthase: ispF (AV641_17815).
(6) 2-C-Methyl-D-erythritol 2,4-cyclodiphosphate <=> 1-Hydroxy-2-methyl-2-butenyl 4-diphosphate. 2-C-Methyl-D-erythritol 2,4-cyclodiphosphate + 2 Reduced ferredoxin <=> 1-Hydroxy-2-methyl-2-butenyl 4-diphosphate + H2O + 2 Oxidized ferredoxin (R08689, EC 1.17.7.1). Catalysed by (E)-4-hydroxy-3-methylbut-2-enyl-diphosphate synthase: AV641_04635. Alternatively: 1-Hydroxy-2-methyl-2-butenyl 4-diphosphate + H2O + Oxidized flavodoxin <=> 2-C-Methyl-D-erythritol 2,4-cyclodiphosphate + Reduced flavodoxin (R10859, EC 1.17.7.3). Catalysed by (E)-4-hydroxy-3-methylbut-2-enyl-diphosphate synthase: AV641_04635.
(7) 1-Hydroxy-2-methyl-2-butenyl 4-diphosphate <=> Isopentenyl diphosphate. 1-Hydroxy-2-methyl-2-butenyl 4-diphosphate + 2 Reduced ferredoxin + 2 H+ <=> Isopentenyl diphosphate + 2 Oxidized ferredoxin + H2O (R05884, EC 1.17.7.4). Catalysed by 4-hydroxy-3-methylbut-2-en-1-yl diphosphate reductase: ispH (AV641_03645).
(8) Isopentenyl diphosphate <=> Dimethylallyl diphosphate. Reaction R01123.

Lysine biosynthesis, DAP aminotransferase pathway, aspartate => lysine (module M00527, partly present):
(1) L-Aspartate <=> 4-Phospho-L-aspartate. Reaction R00480 (AV641_17180), as in step 1 of module M00018.
(2) 4-Phospho-L-aspartate <=> L-Aspartate 4-semialdehyde. Reaction R02291 (AV641_13525), as in step 2 of module M00018.
(3) L-Aspartate 4-semialdehyde <=> (2S,4S)-4-Hydroxy-2,3,4,5-tetrahydrodipicolinate. L-Aspartate 4-semialdehyde + Pyruvate <=> (2S,4S)-4-Hydroxy-2,3,4,5-tetrahydrodipicolinate + H2O (R10147, EC 4.3.3.7). Catalysed by 4-hydroxy-tetrahydrodipicolinate synthase: AV641_07165, AV641_16805.
(4) (2S,4S)-4-Hydroxy-2,3,4,5-tetrahydrodipicolinate <=> 2,3,4,5-Tetrahydrodipicolinate. 2,3,4,5-Tetrahydrodipicolinate + NAD+ + H2O <=> (2S,4S)-4-Hydroxy-2,3,4,5-tetrahydrodipicolinate + NADH + H+ (R04198, EC 1.17.1.8). Catalysed by 4-hydroxy-tetrahydrodipicolinate reductase: AV641_19615. Alternatively: 2,3,4,5-Tetrahydrodipicolinate + NADP+ + H2O <=> (2S,4S)-4-Hydroxy-2,3,4,5-tetrahydrodipicolinate + NADPH + H+ (R04199, EC 1.17.1.8). Catalysed by 4-hydroxy-tetrahydrodipicolinate reductase: AV641_19615.
(5) 2,3,4,5-Tetrahydrodipicolinate <=> LL-2,6-Diaminoheptanedioate. Reaction R07613.
(6) LL-2,6-Diaminoheptanedioate <=> meso-2,6-Diaminoheptanedioate (R02735, EC 5.1.1.7). Catalysed by diaminopimelate epimerase: AV641_00255.
(7) meso-2,6-Diaminoheptanedioate <=> L-Lysine. meso-2,6-Diaminoheptanedioate <=> L-Lysine + CO2 (R00451, EC 4.1.1.20). Catalysed by diaminopimelate decarboxylase: AV641_00250.

Valine/isoleucine biosynthesis, pyruvate => valine / 2-oxobutanoate => isoleucine (module M00019, partly present):
(1) Pyruvate <=> (S)-2-Acetolactate. (S)-2-Acetolactate + CO2 <=> 2 Pyruvate (R00226, EC 2.2.1.6). Catalysed by acetolactate synthase I/II/III large subunit: AV641_05905, AV641_19380; acetolactate synthase I/III small subunit: ilvH (AV641_19375).
(2) (S)-2-Acetolactate <=> 3-Hydroxy-3-methyl-2-oxobutanoic acid. Reaction R05071.
(3) 3-Hydroxy-3-methyl-2-oxobutanoic acid <=> (R)-2,3-Dihydroxy-3-methylbutanoate. Reaction R04440.
(4) (R)-2,3-Dihydroxy-3-methylbutanoate <=> 3-Methyl-2-oxobutanoic acid. (R)-2,3-Dihydroxy-3-methylbutanoate <=> 3-Methyl-2-oxobutanoic acid + H2O (R04441, EC 4.2.1.9). Catalysed by dihydroxy-acid dehydratase: AV641_01260.
(5) 3-Methyl-2-oxobutanoic acid <=> L-Valine. L-Valine + 2-Oxoglutarate <=> 3-Methyl-2-oxobutanoic acid + L-Glutamate (R01214, EC 2.6.1.42). Catalysed by branched-chain amino acid aminotransferase: AV641_21025.
(6) New starting compound: 2-Oxobutanoate <=> (S)-2-Aceto-2-hydroxybutanoate. Pyruvate + 2-Oxobutanoate <=> (S)-2-Aceto-2-hydroxybutanoate + CO2 (R08648, EC 2.2.1.6). Catalysed by acetolactate synthase I/II/III large subunit: AV641_05905, AV641_19380; acetolactate synthase I/III small subunit: ilvH.
(7) (S)-2-Aceto-2-hydroxybutanoate <=> (R)-3-Hydroxy-3-methyl-2-oxopentanoate. Reaction R05069.
(8) (R)-3-Hydroxy-3-methyl-2-oxopentanoate <=> (R)-2,3-Dihydroxy-3-methylpentanoate. Reaction R05068.
(9) (R)-2,3-Dihydroxy-3-methylpentanoate <=> (S)-3-Methyl-2-oxopentanoic acid. (R)-2,3-Dihydroxy-3-methylpentanoate <=> (S)-3-Methyl-2-oxopentanoic acid + H2O (R05070, EC 4.2.1.9). Catalysed by dihydroxy-acid dehydratase: AV641_01260.
(10) (S)-3-Methyl-2-oxopentanoic acid <=> L-Isoleucine. L-Isoleucine + 2-Oxoglutarate <=> (S)-3-Methyl-2-oxopentanoic acid + L-Glutamate (R02199, EC 2.6.1.42). Catalysed by branched-chain amino acid aminotransferase: AV641_21025.

Tryptophan biosynthesis, chorismate => tryptophan (module M00023, partly present):
(1) Chorismate <=> Anthranilate. Chorismate + Ammonia <=> Anthranilate + Pyruvate + H2O (R00985, EC 4.1.3.27). Catalysed by anthranilate synthase component I: AV641_02325; anthranilate synthase component II: AV641_02330. Alternatively: Chorismate + L-Glutamine <=> Anthranilate + Pyruvate + L-Glutamate (R00986, EC 4.1.3.27). Catalysed by anthranilate synthase component I: AV641_02325; anthranilate synthase component II: AV641_02330.
(2) Anthranilate <=> N-(5-Phospho-D-ribosyl)anthranilate. N-(5-Phospho-D-ribosyl)anthranilate + Diphosphate <=> Anthranilate + 5-Phospho-alpha-D-ribose 1-diphosphate (R01073, EC 2.4.2.18). Catalysed by anthranilate phosphoribosyltransferase: trpD (AV641_02335).
(3) N-(5-Phospho-D-ribosyl)anthranilate <=> 1-(2-Carboxyphenylamino)-1-deoxy-D-ribulose 5-phosphate (R03509, EC 5.3.1.24). Catalysed by phosphoribosylanthranilate isomerase: AV641_13505.
(4) 1-(2-Carboxyphenylamino)-1-deoxy-D-ribulose 5-phosphate <=> Indoleglycerol phosphate. 1-(2-Carboxyphenylamino)-1-deoxy-D-ribulose 5-phosphate <=> Indoleglycerol phosphate + CO2 + H2O (R03508, EC 4.1.1.48). Catalysed by indole-3-glycerol phosphate synthase: trpC (AV641_02340).
(5) Indoleglycerol phosphate <=> L-Tryptophan. L-Serine + Indoleglycerol phosphate <=> L-Tryptophan + D-Glyceraldehyde 3-phosphate + H2O (R02722, EC 4.2.1.20). Catalysed by tryptophan synthase alpha chain: trpA (AV641_00945).
